One subsystem of Path2Models BMID000000141236, a genome-scale metabolic model of Streptococcus pyogenes serotype M5 (strain Manfredo): 2 reactions and 3 genes.
The model assigns no subsystems; reactions are grouped by the KEGG pathway of their KEGG reaction, so a group may be only a fragment of its pathway. Arrows are two-way because the pipeline did not curate directions.

reaction | equation | compartment | EC | gene rule | PMID
trans-3-Chloro-2-propene-1-ol:NAD+ oxidoreductase | H(+) + NADH(2-) + trans-3-Chloroallyl aldehyde ⇌ 3-chloroprop-2-en-1-ol + NAD(+) | intracellular | 1.1.1.1 | SpyM50039 or SpyM50040 or SpyM50954 | -
cis-3-chloro-2-propene-1-ol:NAD+ oxidoreductase | H(+) + NADH(2-) + cis-3-Chloroallyl aldehyde ⇌ cis-3-chloroprop-2-en-1-ol + NAD(+) | intracellular | 1.1.1.1 | SpyM50039 or SpyM50040 or SpyM50954 | -

Subsystem: Chloroalkane and chloroalkene degradation